Lactobacillus rossiae DSM 15814 (Tjmoutinho/Lactobacillus): Porphyrin and chlorophyll metabolism
Organism: Furfurilactobacillus rossiae DSM 15814
30 reactions and 14 genes.
The model file names no subsystems; reactions are grouped by the subsystem or pathway that their identifiers have in BiGG, VMH, KEGG or MetaCyc, so a group may be only a fragment of its pathway.

- 2 5-Aminolevulinate -> 2 H2O + H+ + Porphobilinogen in the cytosol. 5-aminolevulinate hydro-lyase (adding 5-aminolevulinate and cyclizing; porphobilinogen-forming) (EC 4.2.1.24), encoded by 1114972_._3_._peg_._1835.
- H2O + 4 Porphobilinogen -> 4 NH3 + Hydroxymethylbilane in the cytosol. porphobilinogen:(4-[2-carboxyethyl]-3-[carboxymethyl]pyrrol-2-yl)methyltransferase (hydrolysing) (EC 2.5.1.61, 4.3.1.8), encoded by 1114972_._3_._peg_._1834.
- Hydroxymethylbilane <-> H2O + UroporphyrinogenIII in the cytosol. Hydroxymethylbilane hydro-lyase(cyclizing) (EC 4.2.1.75), encoded by 1114972_._3_._peg_._1824.
- H+ + L-Threonine phosphate <-> CO2 + (R)-1-Aminopropan-2-yl phosphate in the cytosol. L-threonine-O-3-phosphate carboxy-lyase (EC 4.1.1.81), encoded by 1114972_._3_._peg_._1813.
- ATP + (R)-1-Aminopropan-2-yl phosphate + Adenosylcobyric acid <-> ADP + Phosphate + H+ + Adenosyl cobinamide phosphate in the cytosol. adenosylcobyric acid:(R)-1-aminopropan-2-yl phosphate ligase (EC 6.3.1.10), encoded by 1114972_._3_._peg_._1815.
- ATP + Adenosyl cobinamide <-> ADP + H+ + Adenosyl cobinamide phosphate in the cytosol. Adenosyl cobinamide kinase (EC 2.7.1.156), encoded by 1114972_._3_._peg_._1838 or 1114972_._3_._peg_._2282.
- GTP + Adenosyl cobinamide phosphate <-> PPi + H+ + Adenosylcobinamide-GDP in the cytosol. Adenosyl cobinamide phosphate guanyltransferase (EC 2.7.7.62), encoded by 1114972_._3_._peg_._1838.
- alpha-Ribazole + Adenosylcobinamide-GDP <-> H+ + GMP + Calomide in the cytosol. Adenosylcobalamin 5'-phosphate synthase (EC 2.7.8.26), encoded by 1114972_._3_._peg_._1839.
- GTP + Adenosyl cobinamide <-> GDP + H+ + Adenosyl cobinamide phosphate in the cytosol. rxn04413 (EC 2.7.1.156), encoded by 1114972_._3_._peg_._1838 or 1114972_._3_._peg_._2282.
- 2 H+ + Cobalt-precorrin 8 <-> Cobyrinate in the cytosol. precorrin-8X methylmutase (EC 5.4.1.2, 5.4.99.60), encoded by 1114972_._3_._peg_._735.
- 3 H+ + Precorrin 8 <-> Hydrogenobyrinate in the cytosol. Precorrin 8X 11,12-methylmutase (EC 5.4.1.2, 5.4.99.61), encoded by 1114972_._3_._peg_._735.
- S-Adenosyl-homocysteine + H+ + Cobalt-precorrin 5 -> S-Adenosyl-L-methionine + Cobalt-precorrin 4 in the cytosol. cobalt-precorrin-4 methyltransferase (EC 2.1.1.133), no gene assigned.
- S-Adenosyl-homocysteine + Cobalt-precorrin 4 -> S-Adenosyl-L-methionine + Cobalt-precorrin 3 in the cytosol. precorrin-3B C17-methyltransferase (EC 2.1.1.131), no gene assigned.
- Nicotinate ribonucleotide + Dimethylbenzimidazole -> H+ + Niacin + alpha-Ribazole 5'-phosphate in the cytosol. Nicotinate-nucleotide:dimethylbenzimidazole phospho-D-ribosyltransferase (EC 2.4.2.21), no gene assigned.
- H2O + alpha-Ribazole 5'-phosphate -> Phosphate + alpha-Ribazole in the cytosol. alpha-ribazole 5-phosphate phosphatase (EC 3.1.3.73), no gene assigned.
- NAD + Precorrin 2 -> NADH + 2 H+ + Sirohydrochlorin in the cytosol. S-Adenosyl-L-methionine:uroporphyrin-III C-methyltransferase (EC 1.3.1.76), no gene assigned.
- Co2+ + Sirohydrochlorin <-> 2 H+ + Cobalt-precorrin 2 in the cytosol. sirohydrochlorin cobalt-lyase (EC 4.99.1.3), encoded by 1114972_._3_._peg_._1825.
- Sirohydrochlorin + Fe2+ -> 2 H+ + Siroheme in the cytosol. S-Adenosyl-L-methionine:uroporphyrin-III C-methyltransferase (EC 4.99.1.4), no gene assigned.
- NADP + Cobalt-precorrin 6B -> NADPH + H+ + Cobalt-precorrin 6 in the cytosol. precorrin-6A reductase (EC 1.3.1.54), no gene assigned.
- ATP + H+ + Cobinamide -> Triphosphate + Adenosyl cobinamide in the cytosol. ATP:cobinamide Cobeta-adenosyltransferase (EC 2.5.1.17), no gene assigned.
- Triphosphate + Adenosyl cobyrinate diamide -> ATP + H+ + Cob(I)yrinate diamide in the cytosol. ATP:cob(I)yrinic acid-a,c-diamide Cobeta-adenosyltransferase (EC 2.5.1.17), no gene assigned.
- ATP + 1-Aminopropan-2-ol + Adenosylcobyric acid <-> ADP + Phosphate + H+ + Adenosyl cobinamide in the cytosol. adenosylcobyric acid:(R)-1-aminopropan-2-ol ligase (ADP-forming) (EC 6.3.1.10), encoded by 1114972_._3_._peg_._1815.
- Heme + 2 H+ -> Protoporphyrin + Fe2+ in the cytosol. protoheme ferro-lyase (protoporphyrin-forming) (EC 4.99.1.1), no gene assigned.
- 6 H2O + 2 Protoporphyrin -> 3 O2 + 2 ProtoporphyrinogenIX in the cytosol. Protoporphyrinogen-IX:oxygen oxidoreductase (EC 1.3.3.4), no gene assigned.
- 2 H2O + 2 CO2 + ProtoporphyrinogenIX -> O2 + 2 H+ + CoproporphyrinogenIII in the cytosol. Coproporphyrinogen:oxygen oxidoreductase(decarboxylating) (EC 1.3.3.3), no gene assigned.
- 4 CO2 + CoproporphyrinogenIII -> 4 H+ + UroporphyrinogenIII in the cytosol. Uroporphyrinogen-III carboxy-lyase (EC 4.1.1.37), no gene assigned.
- ATP + L-Glutamate + tRNA-Glu -> PPi + AMP + H+ + L-Glutamyl-tRNA-Glu in the cytosol. L-Glutamate:tRNA(Glu) ligase (AMP-forming) (EC 6.1.1.17, 6.1.1.24), encoded by 1114972_._3_._peg_._1627 or 1114972_._3_._peg_._2099.
- NADPH + H+ + L-Glutamyl-tRNA-Glu <-> NADP + L-Glutamate1-semialdehyde + tRNA-Glu in the cytosol. L-glutamate-semialdehyde: NADP+ oxidoreductase(L-glutamyl-tRNA(Glu)-forming) (EC 1.2.1.70), encoded by 1114972_._3_._peg_._1833.
- 4 H2O + 4 ATP + 4 L-Glutamine + Adenosyl cobyrinate diamide <-> 4 ADP + 4 Phosphate + 4 L-Glutamate + 4 H+ + Adenosylcobyric acid in the cytosol. adenosylcobyric acid synthase (glutamine-hydrolysing) (EC 6.3.5.10), encoded by 1114972_._3_._peg_._1831.
- 2 ADP + 2 Phosphate + 2 L-Glutamate + 2 H+ + Cob(II)yrinate diamide -> 2 H2O + 2 ATP + 2 L-Glutamine + Cobyrinate in the cytosol. cobyrinate:L-glutamine amido-ligase (ADP-forming) (EC 6.3.5.11), no gene assigned.